One subsystem of AGORA2 Streptococcus sanguinis SK353, a genome-scale metabolic model of Streptococcus sanguinis SK353, version 2.01: 3 reactions and 5 genes.

1. O-Acylcarnitine acylhydrolase
   H2O + O-Acylcarnitine <-> R total + L-Carnitine + H+  (cytosol)
   Genes: HMPREF9388_RS06415

2. Acetyl Coenzyme A Acp Transacylase, EC 2.3.1.38
   acyl carrier protein + Acetyl-CoA <-> Acetyl-ACP + CoA  (cytosol)
   Genes: HMPREF9388_RS10995 and HMPREF9388_RS10970

3. Palmitoyl-CoA:retinol O-acyltransferase
   O2 + Palmitoyl-CoA (n-C16:0CoA) + All-trans-Retinol -> Retinyl Palmitate + CoA + H2O  (cytosol)
   Genes: WP_002897533.1 or HMPREF9388_RS07765

Subsystem: Fatty acid oxidation